A KEGG organism pathway
Organism: Kyrpidia spormannii (Prokaryotes > Bacteria > Bacilli > Kyrpidia) (part 4 of 7)
Genes are placed on KEGG's reference pathway by orthology. The organism may not use every step.

## Reaction sequence 49 (genes listed for only part of it)
3) [Dihydrolipoyllysine-residue (2-methylpropanoyl)transferase] S-(3-methylbutanoyl)dihydrolipoyllysine <=> 3-Methylbutanoyl-CoA + Enzyme N6-(dihydrolipoyl)lysine. 3-Methylbutanoyl-CoA + Enzyme N6-(dihydrolipoyl)lysine <=> CoA + [Dihydrolipoyllysine-residue (2-methylpropanoyl)transferase] S-(3-methylbutanoyl)dihydrolipoyllysine (R04097, EC 2.3.1.168). Catalysed by 2-oxoisovalerate dehydrogenase E2 component (dihydrolipoyl transacylase): CVV65_09720.
4) Enzyme N6-(dihydrolipoyl)lysine <=> Enzyme N6-(lipoyl)lysine. Reaction R07618 (lpdA), as in step 6 of reaction sequence 2.
5) From the product of step 3: 3-Methylbutanoyl-CoA <=> 3-Methylcrotonyl-CoA. 3-Methylbutanoyl-CoA + FAD <=> 3-Methylcrotonyl-CoA + FADH2 (R04095, EC 1.3.8.7). Catalysed by acyl-CoA dehydrogenase: CVV65_06275, CVV65_07825, CVV65_07830, CVV65_09805, CVV65_11585, CVV65_12255.
6) 3-Methylcrotonyl-CoA <=> 3-Methylglutaconyl-CoA. Reaction R04138. No gene is listed for this step.
7) 3-Methylglutaconyl-CoA <=> (S)-3-Hydroxy-3-methylglutaryl-CoA. Reaction R02085. No gene is listed for this step.
8) (S)-3-Hydroxy-3-methylglutaryl-CoA <=> Acetoacetate. (S)-3-Hydroxy-3-methylglutaryl-CoA <=> Acetyl-CoA + Acetoacetate (R01360, EC 4.1.3.4). Catalysed by hydroxymethylglutaryl-CoA lyase: CVV65_07060.

## Reaction sequence 50 (genes listed for only part of it)
1) Uroporphyrinogen III <=> Precorrin 2. Reaction R03194 (cobA), as in step 6 of reaction sequence 9.
2) Precorrin 2 <=> Precorrin 3A. S-Adenosyl-L-methionine + Precorrin 2 <=> S-Adenosyl-L-homocysteine + Precorrin 3A + H+ (R03948, EC 2.1.1.130). Catalysed by precorrin-2/cobalt-factor-2 C20-methyltransferase: cobI.
3) Precorrin 3A <=> Precorrin 3B. Reaction R05217. No gene is listed for this step.
4) Precorrin 3B <=> Precorrin 4. Reaction R05180. No gene is listed for this step.
5) Precorrin 4 <=> Precorrin 5. S-Adenosyl-L-methionine + Precorrin 4 <=> S-Adenosyl-L-homocysteine + Precorrin 5 (R05181, EC 2.1.1.133). Catalysed by precorrin-4/cobalt-precorrin-4 C11-methyltransferase: cobM.
6) Precorrin 5 <=> Precorrin 6X. Reaction R05219. No gene is listed for this step.
7) Precorrin 6X <=> Precorrin 6Y. Precorrin 6Y + NADP+ <=> Precorrin 6X + NADPH + H+ (R05150, EC 1.3.1.54). Catalysed by precorrin-6A/cobalt-precorrin-6A reductase: cobK.
8) Precorrin 6Y <=> Precorrin 8X. 2 S-Adenosyl-L-methionine + Precorrin 6Y <=> 2 S-Adenosyl-L-homocysteine + Precorrin 8X + CO2 (R05149, EC 2.1.1.132). Catalysed by precorrin-6B C5,15-methyltransferase / cobalt-precorrin-6B C5,C15-methyltransferase: CVV65_03565.
9) Precorrin 8X <=> Hydrogenobyrinate (R05177, EC 5.4.99.61). Catalysed by precorrin-8X/cobalt-precorrin-8 methylmutase: CVV65_03555.
10) Hydrogenobyrinate <=> Hydrogenobyrinate a,c diamide. Hydrogenobyrinate + 2 L-Glutamine + 2 ATP + 2 H2O <=> Hydrogenobyrinate a,c diamide + 2 Orthophosphate + 2 L-Glutamate + 2 ADP (R05224, EC 6.3.5.9). Catalysed by cobyrinic acid a,c-diamide synthase: CVV65_03585.
11) Hydrogenobyrinate a,c diamide <=> Cob(II)yrinate a,c diamide. Reaction R05227. No gene is listed for this step.

## Reaction sequence 51 (genes listed for only part of it)
1) Phosphoenolpyruvate + D-Erythrose 4-phosphate <=> 2-Dehydro-3-deoxy-D-arabino-heptonate 7-phosphate. Phosphoenolpyruvate + D-Erythrose 4-phosphate + H2O <=> 2-Dehydro-3-deoxy-D-arabino-heptonate 7-phosphate + Orthophosphate (R01826, EC 2.5.1.54). Catalysed by 3-deoxy-7-phosphoheptulonate synthase / chorismate mutase: CVV65_04365.
2) 2-Dehydro-3-deoxy-D-arabino-heptonate 7-phosphate <=> 3-Dehydroquinate. 2-Dehydro-3-deoxy-D-arabino-heptonate 7-phosphate <=> 3-Dehydroquinate + Orthophosphate (R03083, EC 4.2.3.4). Catalysed by 3-dehydroquinate synthase: CVV65_07845.
3) 3-Dehydroquinate <=> 3-Dehydroshikimate. 3-Dehydroquinate <=> 3-Dehydroshikimate + H2O (R03084, EC 4.2.1.10). Catalysed by 3-dehydroquinate dehydratase II: aroQ (CVV65_05015).
4) 3-Dehydroshikimate <=> Shikimate. Reaction R02413. No gene is listed for this step.
5) Shikimate <=> Shikimate 3-phosphate. ATP + Shikimate <=> ADP + Shikimate 3-phosphate (R02412, EC 2.7.1.71). Catalysed by shikimate kinase: CVV65_04950.
6) Shikimate 3-phosphate <=> 5-O-(1-Carboxyvinyl)-3-phosphoshikimate. Phosphoenolpyruvate + Shikimate 3-phosphate <=> Orthophosphate + 5-O-(1-Carboxyvinyl)-3-phosphoshikimate (R03460, EC 2.5.1.19). Catalysed by 3-phosphoshikimate 1-carboxyvinyltransferase: aroA (CVV65_07880).
7) 5-O-(1-Carboxyvinyl)-3-phosphoshikimate <=> Chorismate. 5-O-(1-Carboxyvinyl)-3-phosphoshikimate <=> Chorismate + Orthophosphate (R01714, EC 4.2.3.5). Catalysed by chorismate synthase: CVV65_07840.

## Reaction sequence 52 (genes listed for only part of it)
1) Cob(II)yrinate a,c diamide <=> Adenosyl cobyrinate a,c diamide. 2 ATP + 2 Cob(II)yrinate a,c diamide + [Reduced NADPH---hemoprotein reductase] <=> 2 Triphosphate + 2 Adenosyl cobyrinate a,c diamide + [Oxidized NADPH---hemoprotein reductase] (R12184, EC 2.5.1.17). Catalysed by cob(I)alamin adenosyltransferase: CVV65_04000, CVV65_13080.
2) Adenosyl cobyrinate a,c diamide <=> Adenosyl cobyrinate hexaamide. Adenosyl cobyrinate a,c diamide + 4 L-Glutamine + 4 ATP + 4 H2O <=> Adenosyl cobyrinate hexaamide + 4 L-Glutamate + 4 Orthophosphate + 4 ADP (R05225, EC 6.3.5.10). Catalysed by adenosylcobyric acid synthase: CVV65_03605.
3) Adenosyl cobyrinate hexaamide <=> Adenosyl cobinamide. ATP + Adenosyl cobyrinate hexaamide + (R)-1-Aminopropan-2-ol <=> ADP + Orthophosphate + Adenosyl cobinamide (R07302, EC 6.3.1.10). Catalysed by adenosylcobinamide-phosphate synthase: cobD (CVV65_03615).
4) Adenosyl cobinamide <=> Adenosyl cobinamide phosphate. Reaction R05221 or R06558. No gene is listed for this step.
- Alternative to steps 3-4: Adenosyl cobyrinate hexaamide <=> Adenosyl cobinamide phosphate. Adenosyl cobyrinate hexaamide + D-1-Aminopropan-2-ol O-phosphate + ATP <=> Adenosyl cobinamide phosphate + ADP + Orthophosphate (R06529, EC 6.3.1.10). Catalysed by adenosylcobinamide-phosphate synthase: cobD.
5) Adenosyl cobinamide phosphate <=> Adenosine-GDP-cobinamide. Reaction R05222. No gene is listed for this step.
6) New starting compound: Dimethylbenzimidazole <=> N1-(5-Phospho-alpha-D-ribosyl)-5,6-dimethylbenzimidazole. Nicotinate D-ribonucleotide + Dimethylbenzimidazole <=> Nicotinate + N1-(5-Phospho-alpha-D-ribosyl)-5,6-dimethylbenzimidazole + H+ (R04148, EC 2.4.2.21). Catalysed by nicotinate-nucleotide--dimethylbenzimidazole phosphoribosyltransferase: cobT (CVV65_03600).
7) N1-(5-Phospho-alpha-D-ribosyl)-5,6-dimethylbenzimidazole <=> alpha-Ribazole. Reaction R04594. No gene is listed for this step.
8) Adenosine-GDP-cobinamide + alpha-Ribazole <=> Cobamide coenzyme. Cobamide coenzyme + GMP <=> Adenosine-GDP-cobinamide + alpha-Ribazole (R05223, EC 2.7.8.26). Catalysed by adenosylcobinamide-GDP ribazoletransferase: cobS (CVV65_03620).

## Reaction sequence 53 (genes listed for only part of it)
1) L-Glutamate <=> N-Acetyl-L-glutamate. Reaction R00259 (CVV65_10830, CVV65_02065), as in step 1 of reaction sequence 13.
2) N-Acetyl-L-glutamate <=> N-Acetyl-L-glutamate 5-phosphate. Reaction R02649 (argB), as in step 2 of reaction sequence 13.
3) N-Acetyl-L-glutamate 5-phosphate <=> N-Acetyl-L-glutamate 5-semialdehyde. Reaction R03443 (CVV65_02060), as in step 3 of reaction sequence 13.
4) N-Acetyl-L-glutamate 5-semialdehyde <=> N-Acetylornithine. Reaction R02283 (CVV65_02080), as in step 4 of reaction sequence 13.
5) N-Acetylornithine + Carbamoyl phosphate <=> N-Acetyl-L-citrulline. Reaction R07245. No gene is listed for this step.
6) N-Acetyl-L-citrulline <=> L-Citrulline. N-Acetyl-L-citrulline + H2O <=> Acetate + L-Citrulline (R09107, EC 3.5.1.16). Catalysed by acetylornithine deacetylase: CVV65_15200.
7) L-Citrulline + L-Aspartate <=> N-(L-Arginino)succinate. ATP + L-Citrulline + L-Aspartate <=> AMP + Diphosphate + N-(L-Arginino)succinate (R01954, EC 6.3.4.5). Catalysed by argininosuccinate synthase: CVV65_02320.
8) N-(L-Arginino)succinate <=> L-Arginine + Fumarate. Reaction R01086. No gene is listed for this step.

## Reaction sequence 54 (genes listed for only part of it)
1) Oxaloacetate + Propanoyl-CoA <=> 2-Methylcitrate. 2-Methylcitrate + CoA <=> Propanoyl-CoA + Oxaloacetate + H2O (R00931, EC 2.3.3.5). Catalysed by 2-methylcitrate synthase: CVV65_11825.
2) 2-Methylcitrate <=> 2-Methyl-trans-aconitate. Reaction R11263. No gene is listed for this step.
3) 2-Methyl-trans-aconitate <=> (Z)-But-2-ene-1,2,3-tricarboxylate. Reaction R11264. No gene is listed for this step.
4) (Z)-But-2-ene-1,2,3-tricarboxylate <=> (2S,3R)-3-Hydroxybutane-1,2,3-tricarboxylate. (2S,3R)-3-Hydroxybutane-1,2,3-tricarboxylate <=> (Z)-But-2-ene-1,2,3-tricarboxylate + H2O (R04425, EC 4.2.1.99). Catalysed by aconitate hydratase A / 2-methylisocitrate dehydratase: acnA.
5) (2S,3R)-3-Hydroxybutane-1,2,3-tricarboxylate <=> Succinate. (2S,3R)-3-Hydroxybutane-1,2,3-tricarboxylate <=> Pyruvate + Succinate (R00409, EC 4.1.3.30). Catalysed by isocitrate/methylisocitrate lyase: CVV65_11120.
6) Succinate <=> Fumarate. Reaction R02164 (CVV65_04630, CVV65_04635, CVV65_04625), as in step 8 of reaction sequence 2.
7) Fumarate <=> (S)-Malate. Reaction R01082 (CVV65_13105, aspA), as in step 9 of reaction sequence 2.
8) (S)-Malate <=> Oxaloacetate. Reaction R00342 (mdh), as in step 10 of reaction sequence 2.

## Reaction sequence 55 (genes listed for only part of it)
1) L-Glutamine <=> Carbamoyl phosphate. 2 ATP + L-Glutamine + HCO3- + H2O <=> 2 ADP + Orthophosphate + L-Glutamate + Carbamoyl phosphate (R00575, EC 6.3.5.5). Catalysed by carbamoyl-phosphate synthase large subunit: CVV65_02310, CVV65_09580; carbamoyl-phosphate synthase small subunit: CVV65_02305, CVV65_09585.
2) Carbamoyl phosphate <=> N-Carbamoyl-L-aspartate. Carbamoyl phosphate + L-Aspartate <=> Orthophosphate + N-Carbamoyl-L-aspartate (R01397, EC 2.1.3.2). Catalysed by aspartate carbamoyltransferase catalytic subunit: CVV65_09590.
3) N-Carbamoyl-L-aspartate <=> (S)-Dihydroorotate. Reaction R01993. No gene is listed for this step.
4) (S)-Dihydroorotate <=> Orotate. (S)-Dihydroorotate + NAD+ <=> Orotate + H+ + NADH (R01869, EC 1.3.1.14). Catalysed by dihydroorotate dehydrogenase electron transfer subunit: CVV65_09555, CVV65_09575; dihydroorotate dehydrogenase (NAD+) catalytic subunit: CVV65_09550, CVV65_09570.
5) Orotate + 5-Phospho-alpha-D-ribose 1-diphosphate <=> Orotidine 5'-phosphate. Orotidine 5'-phosphate + Diphosphate <=> Orotate + 5-Phospho-alpha-D-ribose 1-diphosphate (R01870, EC 2.4.2.10). Catalysed by orotate phosphoribosyltransferase: CVV65_11850.
6) Orotidine 5'-phosphate <=> UMP. Orotidine 5'-phosphate <=> UMP + CO2 (R00965, EC 4.1.1.23). Catalysed by orotidine-5'-phosphate decarboxylase: CVV65_09565.

## Reaction sequence 56 (genes listed for only part of it)
1) UDP <=> dUDP. Reaction R02018 (CVV65_03775, CVV65_10970), as in step 7 of reaction sequence 8.
2) dUDP <=> dUTP. Reaction R02331 (CVV65_07750), as in step 8 of reaction sequence 8.
3) dUTP <=> dUMP. dUTP + H2O <=> dUMP + Diphosphate (R02100, EC 3.6.1.23). Catalysed by dUTP diphosphatase: CVV65_08630.
4) dUMP <=> dTMP. Reaction R02101 or R06613. No gene is listed for this step.
5) dTMP <=> dTDP. ATP + dTMP <=> ADP + dTDP (R02094, EC 2.7.4.9). Catalysed by dTMP kinase: CVV65_00240.
6) dTDP <=> dTTP. ATP + dTDP <=> ADP + dTTP (R02093, EC 2.7.4.6). Catalysed by nucleoside-diphosphate kinase: CVV65_07750.

## Reaction sequence 57 (genes listed for only part of it)
1) 3,4-Dihydroxyphenylacetate <=> 2-Hydroxy-5-carboxymethylmuconate semialdehyde. 3,4-Dihydroxyphenylacetate + Oxygen <=> 2-Hydroxy-5-carboxymethylmuconate semialdehyde (R03303, EC 1.13.11.15). Catalysed by 3,4-dihydroxyphenylacetate 2,3-dioxygenase: CVV65_11360.
2) 2-Hydroxy-5-carboxymethylmuconate semialdehyde <=> 5-Carboxymethyl-2-hydroxymuconate. 2-Hydroxy-5-carboxymethylmuconate semialdehyde + NAD+ + H2O <=> 5-Carboxymethyl-2-hydroxymuconate + NADH + H+ (R04418, EC 1.2.1.60). Catalysed by 5-carboxymethyl-2-hydroxymuconic-semialdehyde dehydrogenase: hpaE (CVV65_08555).
3) 5-Carboxymethyl-2-hydroxymuconate <=> 5-Carboxy-2-oxohept-3-enedioate. Reaction R04379. No gene is listed for this step.
4) 5-Carboxy-2-oxohept-3-enedioate <=> 2-Hydroxyhepta-2,4-dienedioate. 5-Carboxy-2-oxohept-3-enedioate <=> 2-Hydroxyhepta-2,4-dienedioate + CO2 (R04380, EC 4.1.1.68). Catalysed by 5-oxopent-3-ene-1,2,5-tricarboxylate decarboxylase / 2-hydroxyhepta-2,4-diene-1,7-dioate isomerase: CVV65_08560.
5) 2-Hydroxyhepta-2,4-dienedioate <=> 2-Oxohept-3-enedioate. 2-Oxohept-3-enedioate <=> 2-Hydroxyhepta-2,4-dienedioate (R04134, EC 5.3.3.-). Catalysed by 5-oxopent-3-ene-1,2,5-tricarboxylate decarboxylase / 2-hydroxyhepta-2,4-diene-1,7-dioate isomerase: CVV65_08560.

## Reaction sequence 58 (genes listed for only part of it)
1) Cyclohexane-1-carboxylate <=> Cyclohexane-1-carbonyl-CoA. Cyclohexane-1-carboxylate + CoA + ATP <=> Cyclohexane-1-carbonyl-CoA + AMP + Diphosphate (R05620, EC 6.2.1.-). Catalysed by cyclohexanecarboxylate-CoA ligase: CVV65_12200.
2) Cyclohexane-1-carbonyl-CoA <=> Cyclohex-1-ene-1-carbonyl-CoA. Cyclohexane-1-carbonyl-CoA + Acceptor <=> Cyclohex-1-ene-1-carbonyl-CoA + Reduced acceptor (R05619, EC 1.3.-.-). Catalysed by cyclohexanecarboxyl-CoA dehydrogenase: CVV65_12195.
3) Cyclohex-1-ene-1-carbonyl-CoA <=> 2-Hydroxycyclohexane-1-carbonyl-CoA. Reaction R05600. No gene is listed for this step.
4) 2-Hydroxycyclohexane-1-carbonyl-CoA <=> 2-Oxocyclohexane-1-carbonyl-CoA. 2-Hydroxycyclohexane-1-carbonyl-CoA + NAD+ <=> 2-Oxocyclohexane-1-carbonyl-CoA + NADH + H+ (R05582, EC 1.1.1.-). Catalysed by 2-hydroxycyclohexanecarboxyl-CoA dehydrogenase: CVV65_05915, CVV65_12205.
5) 2-Oxocyclohexane-1-carbonyl-CoA <=> Pimeloyl-CoA. 2-Oxocyclohexane-1-carbonyl-CoA + H2O <=> Pimeloyl-CoA (R05592, EC 3.1.2.-). Catalysed by 2-ketocyclohexanecarboxyl-CoA hydrolase: CVV65_05920.

## Reaction sequence 59 (genes listed for only part of it)
1) AMP <=> IMP. Reaction R00181. No gene is listed for this step.
2) IMP <=> Inosine. IMP + H2O <=> Inosine + Orthophosphate (R01126, EC 3.1.3.5). Catalysed by 5'-nucleotidase: CVV65_08625.
3) From the substrate of step 1: AMP <=> Adenosine. AMP + H2O <=> Adenosine + Orthophosphate (R00183, EC 3.1.3.5). Catalysed by 5'-nucleotidase: CVV65_08625.
4) Adenosine <=> Inosine. Adenosine + H2O <=> Inosine + Ammonia (R01560, EC 3.5.4.4). Catalysed by purine-nucleoside/S-methyl-5'-thioadenosine phosphorylase / adenosine deaminase: CVV65_07185.
5) Inosine <=> Hypoxanthine. Inosine + Orthophosphate <=> Hypoxanthine + alpha-D-Ribose 1-phosphate (R01863, EC 2.4.2.1). Catalysed by purine-nucleoside phosphorylase: CVV65_09640; purine-nucleoside/S-methyl-5'-thioadenosine phosphorylase / adenosine deaminase: CVV65_07185.
6) Hypoxanthine <=> Xanthine. Reaction R01768 or R01769. No gene is listed for this step.
7) Xanthine <=> Urate. Reaction R02103 or R02107. No gene is listed for this step.

## Reaction sequence 60 (genes listed for only part of it)
1) Ammonia <=> L-Glutamine. ATP + L-Glutamate + Ammonia <=> ADP + Orthophosphate + L-Glutamine (R00253, EC 6.3.1.2). Catalysed by glutamine synthetase: glnA (CVV65_03875), glnA (CVV65_08190), CVV65_09445.
2) L-Glutamine <=> Carbamoyl phosphate. Reaction R00575 (CVV65_02310, CVV65_09580, CVV65_02305, CVV65_09585), as in step 1 of reaction sequence 55.
3) Carbamoyl phosphate <=> L-Citrulline. Carbamoyl phosphate + L-Ornithine <=> Orthophosphate + L-Citrulline (R01398, EC 2.1.3.3). Catalysed by ornithine carbamoyltransferase: argF (CVV65_02315).
4) L-Citrulline <=> N-(L-Arginino)succinate. Reaction R01954 (CVV65_02320), as in step 7 of reaction sequence 53.
5) N-(L-Arginino)succinate <=> L-Arginine. Reaction R01086. No gene is listed for this step.
6) L-Arginine <=> CO2 + Ammonia. Reaction R13308. No gene is listed for this step.

## Reaction sequence 61
1) Chorismate <=> Prephenate (R01715, EC 5.4.99.5). Catalysed by chorismate mutase: CVV65_04960; 3-deoxy-7-phosphoheptulonate synthase / chorismate mutase: CVV65_04365.
2) Prephenate <=> Phenylpyruvate. Prephenate <=> Phenylpyruvate + H2O + CO2 (R01373, EC 4.2.1.51). Catalysed by prephenate dehydratase: CVV65_11485.
3) Phenylpyruvate <=> L-Phenylalanine. L-Phenylalanine + 2-Oxoglutarate <=> Phenylpyruvate + L-Glutamate (R00694, EC 2.6.1.1, 2.6.1.9). Catalysed by aspartate aminotransferase: CVV65_16260; histidinol-phosphate aminotransferase: CVV65_04360.

## Reaction sequence 62
1) Chorismate <=> Prephenate. Reaction R01715 (CVV65_04960, CVV65_04365), as in step 1 of reaction sequence 61.
2) Prephenate <=> 3-(4-Hydroxyphenyl)pyruvate. Prephenate + NAD+ <=> 3-(4-Hydroxyphenyl)pyruvate + CO2 + NADH + H+ (R01728, EC 1.3.1.12). Catalysed by prephenate dehydrogenase: CVV65_07875.
3) 3-(4-Hydroxyphenyl)pyruvate <=> L-Tyrosine. L-Tyrosine + 2-Oxoglutarate <=> 3-(4-Hydroxyphenyl)pyruvate + L-Glutamate (R00734, EC 2.6.1.1, 2.6.1.9). Catalysed by aspartate aminotransferase: CVV65_16260; histidinol-phosphate aminotransferase: CVV65_04360.

## Reaction sequence 63 (genes listed for only part of it)
1) L-Glutamate <=> 4-Aminobutanoate. Reaction R00261. No gene is listed for this step.
2) 4-Aminobutanoate <=> Succinate semialdehyde. 4-Aminobutanoate + 2-Oxoglutarate <=> Succinate semialdehyde + L-Glutamate (R01648, EC 2.6.1.19). Catalysed by 4-aminobutyrate aminotransferase: CVV65_10100; 4-aminobutyrate aminotransferase / (S)-3-amino-2-methylpropionate transaminase / 5-aminovalerate transaminase: CVV65_03395.
3) Succinate semialdehyde <=> Succinate. Succinate semialdehyde + NAD+ + H2O <=> Succinate + NADH + H+ (R00713, EC 1.2.1.16). Catalysed by succinate-semialdehyde dehydrogenase / glutarate-semialdehyde dehydrogenase: gabD (CVV65_03400). Alternatively: Succinate semialdehyde + NADP+ + H2O <=> Succinate + NADPH + H+ (R00714, EC 1.2.1.16, 1.2.1.79). Catalysed by succinate-semialdehyde dehydrogenase / glutarate-semialdehyde dehydrogenase: gabD.

## Reaction sequence 64 (genes listed for only part of it)
1) Phosphoenolpyruvate <=> (2R)-O-Phospho-3-sulfolactate. (2R)-O-Phospho-3-sulfolactate <=> Sulfite + Phosphoenolpyruvate (R07476, EC 4.4.1.19). Catalysed by phosphosulfolactate synthase: CVV65_07600.
2) (2R)-O-Phospho-3-sulfolactate <=> (2R)-3-Sulfolactate. (2R)-O-Phospho-3-sulfolactate + H2O <=> (2R)-3-Sulfolactate + Orthophosphate (R05789, EC 3.1.3.71). Catalysed by 2-phosphosulfolactate phosphatase: CVV65_10265.
3) (2R)-3-Sulfolactate <=> 3-Sulfopyruvate. (2R)-3-Sulfolactate + NAD+ <=> 3-Sulfopyruvate + NADH + H+ (R07136, EC 1.1.1.37). Catalysed by malate dehydrogenase: mdh.
4) 3-Sulfopyruvate <=> Sulfoacetaldehyde. Reaction R05774. No gene is listed for this step.
5) Sulfoacetaldehyde <=> Coenzyme M. Reaction R09153. No gene is listed for this step.

## Reaction sequence 65
1) Dimethylallyl diphosphate + Isopentenyl diphosphate <=> Geranyl diphosphate. Dimethylallyl diphosphate + Isopentenyl diphosphate <=> Diphosphate + Geranyl diphosphate (R01658, EC 2.5.1.1). Catalysed by geranylgeranyl diphosphate synthase, type II: CVV65_05135.
2) Geranyl diphosphate + Isopentenyl diphosphate <=> trans,trans-Farnesyl diphosphate. Geranyl diphosphate + Isopentenyl diphosphate <=> Diphosphate + trans,trans-Farnesyl diphosphate (R02003, EC 2.5.1.10). Catalysed by geranylgeranyl diphosphate synthase, type II: CVV65_05135.
3) trans,trans-Farnesyl diphosphate + Isopentenyl diphosphate <=> Geranylgeranyl diphosphate. trans,trans-Farnesyl diphosphate + Isopentenyl diphosphate <=> Diphosphate + Geranylgeranyl diphosphate (R02061, EC 2.5.1.29). Catalysed by geranylgeranyl diphosphate synthase, type II: CVV65_05135.

## Reaction sequence 66 (genes listed for only part of it)
1) Tetrahydrofolate <=> 5,10-Methylenetetrahydrofolate. 5,10-Methylenetetrahydrofolate + Glycine + H2O <=> Tetrahydrofolate + L-Serine (R00945, EC 2.1.2.1). Catalysed by glycine hydroxymethyltransferase: CVV65_16025.
2) 5,10-Methylenetetrahydrofolate <=> 5,10-Methenyltetrahydrofolate. 5,10-Methylenetetrahydrofolate + NADP+ <=> 5,10-Methenyltetrahydrofolate + NADPH (R01220, EC 1.5.1.5). Catalysed by methylenetetrahydrofolate dehydrogenase (NADP+) / methenyltetrahydrofolate cyclohydrolase: CVV65_05120.
3) 5,10-Methenyltetrahydrofolate <=> 10-Formyltetrahydrofolate. 5,10-Methenyltetrahydrofolate + H2O <=> 10-Formyltetrahydrofolate + H+ (R01655, EC 3.5.4.9). Catalysed by methylenetetrahydrofolate dehydrogenase (NADP+) / methenyltetrahydrofolate cyclohydrolase: CVV65_05120.
4) 10-Formyltetrahydrofolate <=> Tetrahydrofolate. Reaction R00943. No gene is listed for this step.

## Reaction sequence 67 (genes listed for only part of it)
1) Sulfate <=> Adenylyl sulfate. ATP + Sulfate <=> Diphosphate + Adenylyl sulfate (R00529, EC 2.7.7.4). Catalysed by sulfate adenylyltransferase: sat (CVV65_00995).
2) Adenylyl sulfate <=> 3'-Phosphoadenylyl sulfate. Reaction R00509. No gene is listed for this step.
3) 3'-Phosphoadenylyl sulfate <=> Sulfite. Thioredoxin + 3'-Phosphoadenylyl sulfate <=> Thioredoxin disulfide + Sulfite + Adenosine 3',5'-bisphosphate (R02021, EC 1.8.4.8). Catalysed by phosphoadenosine phosphosulfate reductase: CVV65_00985.
4) Sulfite <=> Hydrogen sulfide. Hydrogen sulfide + 6 Oxidized ferredoxin + 3 H2O <=> Sulfite + 6 Reduced ferredoxin + 6 H+ (R00859, EC 1.8.7.1). Catalysed by sulfite reductase (ferredoxin): CVV65_10470.

## Reaction sequence 68 (genes listed for only part of it)
1) Pyruvate <=> (R)-2-Methylmalate. Reaction R07399. No gene is listed for this step.
2) (R)-2-Methylmalate <=> 2-Methylmaleate. (R)-2-Methylmalate <=> 2-Methylmaleate + H2O (R03896, EC 4.2.1.35). Catalysed by 3-isopropylmalate/(R)-2-methylmalate dehydratase large subunit: leuC; 3-isopropylmalate/(R)-2-methylmalate dehydratase small subunit: leuD.
3) 2-Methylmaleate <=> D-erythro-3-Methylmalate. 2-Methylmaleate + H2O <=> D-erythro-3-Methylmalate (R03898, EC 4.2.1.35). Catalysed by 3-isopropylmalate/(R)-2-methylmalate dehydratase large subunit: leuC; 3-isopropylmalate/(R)-2-methylmalate dehydratase small subunit: leuD.
4) D-erythro-3-Methylmalate <=> 2-Oxobutanoate. 2-Oxobutanoate + CO2 + NADH + H+ <=> D-erythro-3-Methylmalate + NAD+ (R00994, EC 1.1.1.85). Catalysed by 3-isopropylmalate dehydrogenase: leuB.

## Reaction sequence 69 (genes listed for only part of it)
1) Chorismate <=> 3-[(1-Carboxyvinyl)oxy]benzoate. Chorismate <=> 3-[(1-Carboxyvinyl)oxy]benzoate + H2O (R10666, EC 4.2.1.151). Catalysed by chorismate dehydratase: CVV65_07735.
2) 3-[(1-Carboxyvinyl)oxy]benzoate <=> 6-Amino-6-deoxyfutalosine. S-Adenosyl-L-methionine + 3-[(1-Carboxyvinyl)oxy]benzoate + H2O <=> 6-Amino-6-deoxyfutalosine + L-Methionine + HCO3- (R10667, EC 2.5.1.120). Catalysed by aminodeoxyfutalosine synthase: CVV65_04040, CVV65_08990.
3) 6-Amino-6-deoxyfutalosine <=> Dehypoxanthine futalosine. Reaction R10668. No gene is listed for this step.
4) Dehypoxanthine futalosine <=> Cyclic dehypoxanthine futalosine. Dehypoxanthine futalosine + S-Adenosyl-L-methionine <=> Cyclic dehypoxanthine futalosine + 5'-Deoxyadenosine + L-Methionine (R08588, EC 1.21.98.1). Catalysed by cyclic dehypoxanthinyl futalosine synthase: mqnC (CVV65_07740).
5) Cyclic dehypoxanthine futalosine <=> 1,4-Dihydroxy-6-naphthoate. Reaction R08589. No gene is listed for this step.

## Reaction sequence 70 (genes listed for only part of it)
1) 5-(2-Hydroxyethyl)-4-methylthiazole <=> 4-Methyl-5-(2-phosphooxyethyl)thiazole. Reaction R04448. No gene is listed for this step.
2) New starting compound: 4-Amino-5-hydroxymethyl-2-methylpyrimidine <=> 4-Amino-2-methyl-5-(phosphooxymethyl)pyrimidine. ATP + 4-Amino-5-hydroxymethyl-2-methylpyrimidine <=> ADP + 4-Amino-2-methyl-5-(phosphooxymethyl)pyrimidine (R03471, EC 2.7.1.49). Catalysed by hydroxymethylpyrimidine/phosphomethylpyrimidine kinase: thiD.
3) 4-Amino-2-methyl-5-(phosphooxymethyl)pyrimidine <=> 4-Amino-5-hydroxymethyl-2-methylpyrimidine diphosphate. Reaction R04509 (thiD), as in step 7 of reaction sequence 48.
4) 4-Amino-5-hydroxymethyl-2-methylpyrimidine diphosphate + 4-Methyl-5-(2-phosphooxyethyl)thiazole <=> Thiamin monophosphate. 4-Amino-5-hydroxymethyl-2-methylpyrimidine diphosphate + 4-Methyl-5-(2-phosphooxyethyl)thiazole <=> Diphosphate + Thiamin monophosphate (R03223, EC 2.5.1.3). Catalysed by thiamine-phosphate pyrophosphorylase: thiE.

## Reaction sequence 71 (genes listed for only part of it)
1) 3-Phospho-D-glycerate <=> 3-Phosphonooxypyruvate. 3-Phospho-D-glycerate + NAD+ <=> 3-Phosphonooxypyruvate + NADH + H+ (R01513, EC 1.1.1.95). Catalysed by D-3-phosphoglycerate dehydrogenase / 2-oxoglutarate reductase: CVV65_07385.
2) 3-Phosphonooxypyruvate <=> O-Phospho-L-serine. O-Phospho-L-serine + 2-Oxoglutarate <=> 3-Phosphonooxypyruvate + L-Glutamate (R04173, EC 2.6.1.52). Catalysed by phosphoserine aminotransferase: CVV65_11105.
3) O-Phospho-L-serine <=> L-Serine. Reaction R00582. No gene is listed for this step.

## Reaction sequence 72 (genes listed for only part of it)
1) L-Methionine <=> S-Adenosyl-L-methionine. Orthophosphate + Diphosphate + S-Adenosyl-L-methionine <=> ATP + L-Methionine + H2O (R00177, EC 2.5.1.6). Catalysed by S-adenosylmethionine synthetase: CVV65_14805.
2) S-Adenosyl-L-methionine <=> S-Adenosyl-L-homocysteine. Reaction R04858. No gene is listed for this step.
3) S-Adenosyl-L-homocysteine <=> L-Homocysteine. S-Adenosyl-L-homocysteine + H2O <=> Adenosine + L-Homocysteine (R00192, EC 3.13.2.1). Catalysed by adenosylhomocysteinase: CVV65_01110.
4) L-Serine + L-Homocysteine <=> L-Cystathionine. Reaction R01290. No gene is listed for this step.

## Reaction sequence 73 (genes listed for only part of it)
1) D-Galactose <=> alpha-D-Galactose. Reaction R10619. No gene is listed for this step.
2) alpha-D-Galactose <=> alpha-D-Galactose 1-phosphate. Reaction R01092. No gene is listed for this step.
3) alpha-D-Galactose 1-phosphate + UDP-glucose <=> UDP-alpha-D-galactose + D-Glucose 1-phosphate. UDP-glucose + alpha-D-Galactose 1-phosphate <=> D-Glucose 1-phosphate + UDP-alpha-D-galactose (R00955, EC 2.7.7.12). Catalysed by UDPglucose--hexose-1-phosphate uridylyltransferase: CVV65_06490.
4) UDP-alpha-D-galactose <=> UDP-glucose. UDP-glucose <=> UDP-alpha-D-galactose (R00291, EC 5.1.3.2). Catalysed by UDP-glucose 4-epimerase: galE (CVV65_01540), CVV65_01685, CVV65_01785.

## Reaction sequence 74 (genes listed for only part of it)
1) GMP <=> Guanosine. GMP + H2O <=> Guanosine + Orthophosphate (R01227, EC 3.1.3.5). Catalysed by 5'-nucleotidase: CVV65_08625.
2) Guanosine <=> Guanine. Guanosine + Orthophosphate <=> Guanine + alpha-D-Ribose 1-phosphate (R02147, EC 2.4.2.1). Catalysed by purine-nucleoside phosphorylase: CVV65_09640; purine-nucleoside/S-methyl-5'-thioadenosine phosphorylase / adenosine deaminase: CVV65_07185.
3) Guanine <=> Xanthine. Reaction R01676. No gene is listed for this step.
4) Xanthine <=> Urate. Reaction R02103 or R02107. No gene is listed for this step.

## Reaction sequence 75 (genes listed for only part of it)
1) D-Fructose 6-phosphate <=> D-Mannose 6-phosphate. D-Mannose 6-phosphate <=> D-Fructose 6-phosphate (R00772, EC 5.3.1.8). Catalysed by mannose-6-phosphate isomerase: CVV65_04885.
2) D-Mannose 6-phosphate <=> D-Mannose 1-phosphate. Reaction R01818. No gene is listed for this step.
3) D-Mannose 1-phosphate <=> GDP-mannose. GTP + D-Mannose 1-phosphate <=> Diphosphate + GDP-mannose (R00885, EC 2.7.7.13). Catalysed by mannose-1-phosphate guanylyltransferase: CVV65_04890.

## Further reactions
- Propenoyl-CoA <=> Propanoyl-CoA. Propanoyl-CoA + NADP+ <=> Propenoyl-CoA + NADPH + H+ (R00919, EC 1.3.1.-). Catalysed by acrylyl-CoA reductase (NADPH): CVV65_15595.
- Propanoyl-CoA <=> (S)-Methylmalonyl-CoA. ATP + Propanoyl-CoA + HCO3- <=> ADP + Orthophosphate + (S)-Methylmalonyl-CoA (R01859, EC 6.4.1.3). Catalysed by propionyl-CoA carboxylase beta subunit: CVV65_09695.
- (R)-Methylmalonyl-CoA <=> Succinyl-CoA (R00833, EC 5.4.99.2). Catalysed by methylmalonyl-CoA mutase, N-terminal domain: CVV65_09705; methylmalonyl-CoA mutase, C-terminal domain: mce (CVV65_09700).
- 3-Oxo-OPC8-CoA <=> OPC6-CoA. OPC6-CoA + Acetyl-CoA <=> CoA + 3-Oxo-OPC8-CoA (R07891, EC 2.3.1.16). Catalysed by acetyl-CoA acyltransferase: CVV65_04125, CVV65_10855.
- 3-Oxo-OPC6-CoA <=> OPC4-CoA. OPC4-CoA + Acetyl-CoA <=> CoA + 3-Oxo-OPC6-CoA (R07895, EC 2.3.1.16). Catalysed by acetyl-CoA acyltransferase: CVV65_04125, CVV65_10855.
- 3-Oxo-OPC4-CoA <=> (+)-7-Isojasmonic acid CoA. (+)-7-Isojasmonic acid CoA + Acetyl-CoA <=> CoA + 3-Oxo-OPC4-CoA (R07899, EC 2.3.1.16). Catalysed by acetyl-CoA acyltransferase: CVV65_04125, CVV65_10855.
- 2-Oxoglutarate + Acetyl-CoA <=> (R)-2-Hydroxybutane-1,2,4-tricarboxylate. Acetyl-CoA + H2O + 2-Oxoglutarate <=> (R)-2-Hydroxybutane-1,2,4-tricarboxylate + CoA (R00271, EC 2.3.3.14). Catalysed by homocitrate synthase NifV: CVV65_08095.
- Acetoacetyl-CoA <=> (R)-3-Hydroxybutanoyl-CoA. (R)-3-Hydroxybutanoyl-CoA + NADP+ <=> Acetoacetyl-CoA + NADPH + H+ (R01977, EC 1.1.1.36). Catalysed by acetoacetyl-CoA reductase: fabG (CVV65_08485).
- 2-Oxoglutarate <=> L-Glutamate. L-Glutamate + NADP+ + H2O <=> 2-Oxoglutarate + Ammonia + NADPH + H+ (R00248, EC 1.4.1.13). Catalysed by glutamate synthase (NADPH) large chain: CVV65_07435.
- 5'-Methylthioadenosine <=> S-Methyl-5-thio-D-ribose 1-phosphate. 5'-Methylthioadenosine + Orthophosphate <=> Adenine + S-Methyl-5-thio-D-ribose 1-phosphate (R01402, EC 2.4.2.28). Catalysed by purine-nucleoside/S-methyl-5'-thioadenosine phosphorylase / adenosine deaminase: CVV65_07185.
- S-Methyl-5-thio-D-ribose 1-phosphate <=> S-Methyl-5-thio-D-ribulose 1-phosphate (R04420, EC 5.3.1.23). Catalysed by methylthioribose-1-phosphate isomerase: mtnA (CVV65_08025).
- trans-Anhydromevalonate 5-phosphate <=> Isopentenyl phosphate. trans-Anhydromevalonate 5-phosphate <=> Isopentenyl phosphate + CO2 (R12895, EC 4.1.1.126). Catalysed by flavin prenyltransferase: CVV65_07725.
- 5-Aminopentanoate <=> 5-Oxopentanoate. 5-Aminopentanoate + 2-Oxoglutarate <=> 5-Oxopentanoate + L-Glutamate (R02274, EC 2.6.1.48). Catalysed by 4-aminobutyrate aminotransferase / (S)-3-amino-2-methylpropionate transaminase / 5-aminovalerate transaminase: CVV65_03395.
- 5-Oxopentanoate <=> Glutarate. 5-Oxopentanoate + NAD+ + H2O <=> Glutarate + NADH + H+ (R02401, EC 1.2.1.20). Catalysed by succinate-semialdehyde dehydrogenase / glutarate-semialdehyde dehydrogenase: gabD.
- 2-Succinylbenzoyl-CoA <=> 1,4-Dihydroxy-2-naphthoyl-CoA. 2-Succinylbenzoyl-CoA <=> 1,4-Dihydroxy-2-naphthoyl-CoA + H2O (R07263, EC 4.1.3.36). Catalysed by naphthoate synthase: CVV65_12215.
- 1,4-Dihydroxy-2-naphthoyl-CoA <=> 1,4-Dihydroxy-2-naphthoate. 1,4-Dihydroxy-2-naphthoyl-CoA + H2O <=> 1,4-Dihydroxy-2-naphthoate + CoA (R07262, EC 3.1.2.28). Catalysed by 1,4-dihydroxy-2-naphthoyl-CoA hydrolase: CVV65_01210.
- L-Serine <=> Hydroxypyruvate. L-Serine + Glyoxylate <=> Hydroxypyruvate + Glycine (R00588, EC 2.6.1.45). Catalysed by alanine-glyoxylate transaminase / serine-glyoxylate transaminase / serine-pyruvate transaminase: CVV65_10905.
- Hydroxypyruvate <=> D-Glycerate. D-Glycerate + NAD+ <=> Hydroxypyruvate + NADH + H+ (R01388, EC 1.1.1.26). Catalysed by glyoxylate reductase: CVV65_03480.
- D-Glycerate <=> 2-Phospho-D-glycerate. D-Glycerate + ATP <=> 2-Phospho-D-glycerate + ADP (R08572, EC 2.7.1.165). Catalysed by glycerate 2-kinase: CVV65_16145.

Name of this pathway: Metabolic pathways - Kyrpidia spormannii
KEGG pathway kyr01100
